NAD phosphorylation and transhydrogenation in an organism or community that the file does not name
Subsystem of L_lactis_3A (DriesClose/Validation-PaRMMoSaHN), a genome-scale metabolic model of an organism or community that the file does not name. It holds 6 reactions and 1 gene.

1. ATP:NAD+ 2'-phosphotransferase, EC 2.7.1.23
   ATP + NAD -> H+ + ADP + NADP  (cytosol)
   Genes: EABAIN_02040

2. NAD kinase (GTP), EC 2.7.1.23
   NAD + GTP -> H+ + NADP + GDP  (cytosol)
   Genes: EABAIN_02040

3. NAD kinase (dATP), EC 2.7.1.23
   NAD + dATP -> H+ + NADP + dADP  (cytosol)
   Genes: EABAIN_02040

4. NAD kinase (dGTP), EC 2.7.1.23
   NAD + dGTP -> H+ + NADP + dGDP  (cytosol)
   Genes: EABAIN_02040

5. NAD kinase (dCTP), EC 2.7.1.23
   NAD + dCTP -> H+ + NADP + dCDP  (cytosol)
   Genes: EABAIN_02040

6. NAD kinase (dTTP), EC 2.7.1.23
   NAD + TTP -> H+ + NADP + dTDP  (cytosol)
   Genes: EABAIN_02040